modelSCE_Hemoglobin (edkerk/pcSecYeastSpecies): Transport (part 35 of 43)
Organism: Saccharomyces cerevisiae S288C
9744 reactions and 290 genes.
The model file names no subsystems; reactions are grouped by the subsystem or pathway that their identifiers have in BiGG, VMH, KEGG or MetaCyc, so a group may be only a fragment of its pathway.

- YPL274W_folding [cell envelope] → r_1260_6_rvs_complex [cytoplasm]. r_1260_6_rvs_complex_formation, no gene assigned.
- YPR001W_peptide [cytoplasm] → YPR001W_peptide [mitochondrion]. Importing YPR001W into m, no gene assigned.
- YPR001W_subunit [mitochondrion] → YPR001W_subunit [cytoplasm]. export YPR001W subunit from m, no gene assigned.
- 19 H2O [cytoplasm] + 19 ATP [cytoplasm] + YPR003C_translocate_3 [cytoplasm] → 19 H+ [cytoplasm] + 19 phosphate [cytoplasm] + 19 ADP [cytoplasm] + YPR003C [endoplasmic reticulum]. YPR003C_Post_translation_PSTA_sec_BIP_NEFS_complex, no gene assigned.
- 8 Ubiquitin_for_Transfer [cytoplasm] + YPR003C_misf_G5 [endoplasmic reticulum] → 8 Ubiquitin [cytoplasm] + YPR003C_misf_G6 [cytoplasm]. YPR003C_ERADM_sec_Sbh1p_Sss1p_Ssh1p_Cdc48p_Ubx2p_Ufd1p_Npl4p_complex, no gene assigned.
- YPR003C_COP_coated [endoplasmic reticulum] → YPR003C_COP_coated [cytoplasm]. YPR003C_COPII_common_ERGLA_Sec12p_Sar1p_Sec23p_Sec24p_Erv29p COPII formation, no gene assigned.
- H2O [cytoplasm] + GTP [cytoplasm] + YPR003C_COP_coated [cytoplasm] → H+ [cytoplasm] + phosphate [cytoplasm] + GDP [cytoplasm] + YPR003C [Golgi]. YPR003C_COPII_common_ERGLA_Ypt1p_Uso1p_bug1p_Bet3p_Bet5p_Trs20p_Trs23p_Trs31p_Trs33p COPII fusion, no gene assigned.
- 2 H2O [cytoplasm] + 2 GTP [cytoplasm] + YPR003C_mature [Golgi] → 2 H+ [cytoplasm] + 2 phosphate [cytoplasm] + 2 GDP [cytoplasm] + YPR003C_mature_COPI_G1 [cytoplasm]. YPR003C mature GLER COPI formation Arf1p Gea1p Gea2p Rer1p Erd2p Cop1p Sec26p Sec27p Sec21p Ret2p Sec28p Ret3p, no gene assigned.
- YPR003C_mature_COPI_G1 [cytoplasm] → YPR003C_mature [endoplasmic reticulum]. YPR003C mature GLER COPI uncoating and fission Rer1p Ret2p Cop1p Sec27p Sec21p Bet1p, no gene assigned.
- YPR003C_mature [endoplasmic reticulum] → YPR003C_folding [endoplasmic reticulum membrane]. YPR003C_mature_GLER3_final demand, no gene assigned.
- YPR003C_folding [endoplasmic reticulum membrane] → r_4329_fwd_complex [cytoplasm]. r_4329_fwd_complex_formation, no gene assigned.
- YPR003C_folding [endoplasmic reticulum membrane] → r_4329_rvs_complex [cytoplasm]. r_4329_rvs_complex_formation, no gene assigned.
- YPR006C_peptide [cytoplasm] → YPR006C_peptide [mitochondrion]. Importing YPR006C into m, no gene assigned.
- YPR006C_subunit [mitochondrion] → YPR006C_subunit [cytoplasm]. export YPR006C subunit from m, no gene assigned.
- YPR011C_peptide [cytoplasm] → YPR011C_peptide [mitochondrion]. Importing YPR011C into m, no gene assigned.
- YPR011C_subunit [mitochondrion] → YPR011C_subunit [cytoplasm]. export YPR011C subunit from m, no gene assigned.
- YPR020W_peptide [cytoplasm] → YPR020W_peptide [mitochondrion]. Importing YPR020W into m, no gene assigned.
- YPR020W_subunit [mitochondrion] → YPR020W_subunit [cytoplasm]. export YPR020W subunit from m, no gene assigned.
- YPR021C_peptide [cytoplasm] → YPR021C_peptide [mitochondrion]. Importing YPR021C into m, no gene assigned.
- YPR021C_subunit [mitochondrion] → YPR021C_subunit [cytoplasm]. export YPR021C subunit from m, no gene assigned.
- H2O [cytoplasm] + YPR026W_translocate_3 [cytoplasm] → YPR026W [endoplasmic reticulum] + YPR026W_sp [endoplasmic reticulum]. YPR026W Signal peptidase, no gene assigned.
- YPR026W_sp [endoplasmic reticulum] → YPR026W_sp [cytoplasm]. YPR026W_export sp to cytosol, no gene assigned.
- 8 Ubiquitin_for_Transfer [cytoplasm] + YPR026W_M9_misf_G5 [endoplasmic reticulum] → 8 Ubiquitin [cytoplasm] + YPR026W_M9_misf_G6 [cytoplasm]. YPR026W_M9_Survaliancecplx formation of misfoled protein_Yos9p_Hrd1p_Hrd3p, no gene assigned.
- YPR026W_M9_misf_G6 [cytoplasm] → 56 N-acetyl-alpha-D-glucosamine 1-phosphate [cytoplasm] + 196 D-mannose [endoplasmic reticulum] + YPR026W_misfolding [cytoplasm]. YPR026W M9 ERAD sec Dsk2p Rad23p Png1p Uba1p complex, no gene assigned.
- YPR026W_M8_COP_coated [endoplasmic reticulum] → YPR026W_M8_COP_coated [cytoplasm]. YPR026W_M8_COPII_common_ERGLA_Sec12p_Sar1p_Sec23p_Sec24p_Erv29p COPII formation, no gene assigned.
- H2O [cytoplasm] + GTP [cytoplasm] + YPR026W_M8_COP_coated [cytoplasm] → H+ [cytoplasm] + phosphate [cytoplasm] + GDP [cytoplasm] + YPR026W_M8 [Golgi]. YPR026W_M8_COPII_common_ERGLA_Ypt1p_Uso1p_bug1p_Bet3p_Bet5p_Trs20p_Trs23p_Trs31p_Trs33p COPII fusion, no gene assigned.
- H2O [cytoplasm] + GTP [cytoplasm] + YPR026W_M8_GNG_G4_mature [Golgi] → H+ [cytoplasm] + phosphate [cytoplasm] + GDP [cytoplasm] + YPR026W_folding [cell envelope]. YPR026W M8 GNG G4 mature LDSV Arf1p Sec3p Sec5p Sec6p Sec8p Sec10p Sec15p Exo70p Exo84p Sec4p Chc1p Clc1p, no gene assigned.
- YPR026W_folding [cell envelope] → r_0193_1_complex [cytoplasm]. r_0193_1_complex_formation, no gene assigned.
- 12 H2O [cytoplasm] + 12 ATP [cytoplasm] + YPR036W_translocate_3 [cytoplasm] → 12 H+ [cytoplasm] + 12 phosphate [cytoplasm] + 12 ADP [cytoplasm] + YPR036W [endoplasmic reticulum]. YPR036W_Post_translation_PSTA_sec_BIP_NEFS_complex, no gene assigned.
- 8 Ubiquitin_for_Transfer [cytoplasm] + YPR036W_misf_G5 [endoplasmic reticulum] → 8 Ubiquitin [cytoplasm] + YPR036W_misf_G6 [cytoplasm]. YPR036W_Survaliancecplx formation of misfoled protein_Yos9p_Hrd1p_Hrd3p, no gene assigned.
- YPR036W_COP_coated [endoplasmic reticulum] → YPR036W_COP_coated [cytoplasm]. YPR036W_COPII_common_ERGLA_Sec12p_Sar1p_Sec23p_Sec24p_Erv29p COPII formation, no gene assigned.
- H2O [cytoplasm] + GTP [cytoplasm] + YPR036W_COP_coated [cytoplasm] → H+ [cytoplasm] + phosphate [cytoplasm] + GDP [cytoplasm] + YPR036W [Golgi]. YPR036W_COPII_common_ERGLA_Ypt1p_Uso1p_bug1p_Bet3p_Bet5p_Trs20p_Trs23p_Trs31p_Trs33p COPII fusion, no gene assigned.
- 4 H2O [cytoplasm] + 4 GTP [cytoplasm] + YPR036W_mature [Golgi] → 4 H+ [cytoplasm] + 4 phosphate [cytoplasm] + 4 GDP [cytoplasm] + YPR036W_folding [vacuolar membrane]. YPR036W_mature_Direct vacuol transit pathway_Apl6p_Aps3p_Apm3p_Apl5p_Vam3p_Clc1p_Chc1p_Arf1p_Swa2p_Vps1p, no gene assigned.
- YPR047W_peptide [cytoplasm] → YPR047W_peptide [mitochondrion]. Importing YPR047W into m, no gene assigned.
- YPR047W_subunit [mitochondrion] → YPR047W_subunit [cytoplasm]. export YPR047W subunit from m, no gene assigned.
- YPR058W_peptide [cytoplasm] → YPR058W_peptide [mitochondrion]. Importing YPR058W into m, no gene assigned.
- YPR058W_subunit [mitochondrion] → YPR058W_subunit [cytoplasm]. export YPR058W subunit from m, no gene assigned.
- YPR060C_peptide [cytoplasm] → YPR060C_peptide [nucleus]. Importing YPR060C into n, no gene assigned.
- YPR060C_subunit [nucleus] → YPR060C_subunit [cytoplasm]. export YPR060C subunit from n, no gene assigned.
- YPR062W_peptide [cytoplasm] → YPR062W_peptide [nucleus]. Importing YPR062W into n, no gene assigned.
- YPR062W_subunit [nucleus] → YPR062W_subunit [cytoplasm]. export YPR062W subunit from n, no gene assigned.
- YPR069C_peptide [cytoplasm] → YPR069C_peptide [nucleus]. Importing YPR069C into n, no gene assigned.
- YPR069C_subunit [nucleus] → YPR069C_subunit [cytoplasm]. export YPR069C subunit from n, no gene assigned.
- YPR113W_peptide [cytoplasm] → YPR113W_peptide [mitochondrion]. Importing YPR113W into m, no gene assigned.
- YPR113W_subunit [mitochondrion] → YPR113W_subunit [cytoplasm]. export YPR113W subunit from m, no gene assigned.
- H2O [cytoplasm] + YPR121W_translocate_3 [cytoplasm] → YPR121W [endoplasmic reticulum] + YPR121W_sp [endoplasmic reticulum]. YPR121W Signal peptidase, no gene assigned.
- YPR121W_sp [endoplasmic reticulum] → YPR121W_sp [cytoplasm]. YPR121W_export sp to cytosol, no gene assigned.
- 8 Ubiquitin_for_Transfer [cytoplasm] + YPR121W_misf_G5 [endoplasmic reticulum] → 8 Ubiquitin [cytoplasm] + YPR121W_misf_G6 [cytoplasm]. YPR121W_Survaliancecplx formation of misfoled protein_Yos9p_Hrd1p_Hrd3p, no gene assigned.
- YPR121W_COP_coated [endoplasmic reticulum] → YPR121W_COP_coated [cytoplasm]. YPR121W_COPII_common_ERGLA_Sec12p_Sar1p_Sec23p_Sec24p_Erv29p COPII formation, no gene assigned.
- H2O [cytoplasm] + GTP [cytoplasm] + YPR121W_COP_coated [cytoplasm] → H+ [cytoplasm] + phosphate [cytoplasm] + GDP [cytoplasm] + YPR121W [Golgi]. YPR121W_COPII_common_ERGLA_Ypt1p_Uso1p_bug1p_Bet3p_Bet5p_Trs20p_Trs23p_Trs31p_Trs33p COPII fusion, no gene assigned.
- H2O [cytoplasm] + GTP [cytoplasm] + YPR121W_mature [Golgi] → H+ [cytoplasm] + phosphate [cytoplasm] + GDP [cytoplasm] + YPR121W_mature [cell envelope]. YPR121W mature HDSVI Arf1p Pep12p Swa2p Chc1p Clc1p Apl4p Apl2p Apm1p Aps1p, no gene assigned.
- H2O [cytoplasm] + GTP [cytoplasm] + YPR121W_mature [cell envelope] → H+ [cytoplasm] + phosphate [cytoplasm] + GDP [cytoplasm] + YPR121W_folding [extracellular]. YPR121W mature HDSVII Vps1p Chc1p Clc1p, no gene assigned.
- YPR121W_folding [extracellular] → r_0561_3_complex [cytoplasm]. r_0561_3_complex_formation, no gene assigned.
- YPR121W_folding [extracellular] → r_0903_3_complex [cytoplasm]. r_0903_3_complex_formation, no gene assigned.
- H2O [cytoplasm] + YPR138C_translocate_3 [cytoplasm] → YPR138C [endoplasmic reticulum] + YPR138C_sp [endoplasmic reticulum]. YPR138C Signal peptidase, no gene assigned.
- YPR138C_sp [endoplasmic reticulum] → YPR138C_sp [cytoplasm]. YPR138C_export sp to cytosol, no gene assigned.
- 8 Ubiquitin_for_Transfer [cytoplasm] + YPR138C_misf_G5 [endoplasmic reticulum] → 8 Ubiquitin [cytoplasm] + YPR138C_misf_G6 [cytoplasm]. YPR138C_Survaliancecplx formation of misfoled protein_Yos9p_Hrd1p_Hrd3p, no gene assigned.
- YPR138C_COP_coated [endoplasmic reticulum] → YPR138C_COP_coated [cytoplasm]. YPR138C_COPII_common_ERGLA_Sec12p_Sar1p_Sec23p_Sec24p_Erv29p COPII formation, no gene assigned.
- H2O [cytoplasm] + GTP [cytoplasm] + YPR138C_COP_coated [cytoplasm] → H+ [cytoplasm] + phosphate [cytoplasm] + GDP [cytoplasm] + YPR138C [Golgi]. YPR138C_COPII_common_ERGLA_Ypt1p_Uso1p_bug1p_Bet3p_Bet5p_Trs20p_Trs23p_Trs31p_Trs33p COPII fusion, no gene assigned.
- H2O [cytoplasm] + GTP [cytoplasm] + YPR138C_mature [Golgi] → H+ [cytoplasm] + phosphate [cytoplasm] + GDP [cytoplasm] + YPR138C_folding [cell envelope]. YPR138C mature LDSV Arf1p Sec3p Sec5p Sec6p Sec8p Sec10p Sec15p Exo70p Exo84p Sec4p Chc1p Clc1p, no gene assigned.
- YPR138C_folding [cell envelope] → r_1115_4_fwd_complex [cytoplasm]. r_1115_4_fwd_complex_formation, no gene assigned.
- YPR138C_folding [cell envelope] → r_1115_4_rvs_complex [cytoplasm]. r_1115_4_rvs_complex_formation, no gene assigned.
- H2O [cytoplasm] + YPR139C_translocate_3 [cytoplasm] → YPR139C [endoplasmic reticulum] + YPR139C_sp [endoplasmic reticulum]. YPR139C Signal peptidase, no gene assigned.
- YPR139C_sp [endoplasmic reticulum] → YPR139C_sp [cytoplasm]. YPR139C_export sp to cytosol, no gene assigned.
- 8 Ubiquitin_for_Transfer [cytoplasm] + YPR139C_M9_misf_G5 [endoplasmic reticulum] → 8 Ubiquitin [cytoplasm] + YPR139C_M9_misf_G6 [cytoplasm]. YPR139C_M9_Survaliancecplx formation of misfoled protein_Yos9p_Hrd1p_Hrd3p, no gene assigned.
- YPR139C_M9_misf_G6 [cytoplasm] → 2 N-acetyl-alpha-D-glucosamine 1-phosphate [cytoplasm] + 7 D-mannose [endoplasmic reticulum] + YPR139C_misfolding [cytoplasm]. YPR139C M9 ERAD sec Dsk2p Rad23p Png1p Uba1p complex, no gene assigned.
- YPR139C_M8_COP_coated [endoplasmic reticulum] → YPR139C_M8_COP_coated [cytoplasm]. YPR139C_M8_COPII_common_ERGLA_Sec12p_Sar1p_Sec23p_Sec24p_Erv29p COPII formation, no gene assigned.
- H2O [cytoplasm] + GTP [cytoplasm] + YPR139C_M8_COP_coated [cytoplasm] → H+ [cytoplasm] + phosphate [cytoplasm] + GDP [cytoplasm] + YPR139C_M8 [Golgi]. YPR139C_M8_COPII_common_ERGLA_Ypt1p_Uso1p_bug1p_Bet3p_Bet5p_Trs20p_Trs23p_Trs31p_Trs33p COPII fusion, no gene assigned.
- YPR139C_M8_GNG_G4_mature [Golgi] → YPR139C_folding [cytoplasm]. YPR139C M8 GNG G4 mature transportFromGolgiToOthercompartment, no gene assigned.
- YPR140W_peptide [cytoplasm] → YPR140W_peptide [mitochondrion]. Importing YPR140W into m, no gene assigned.
- YPR140W_subunit [mitochondrion] → YPR140W_subunit [cytoplasm]. export YPR140W subunit from m, no gene assigned.
- 16 H2O [cytoplasm] + 16 ATP [cytoplasm] + YPR156C_translocate_3 [cytoplasm] → 16 H+ [cytoplasm] + 16 phosphate [cytoplasm] + 16 ADP [cytoplasm] + YPR156C [endoplasmic reticulum]. YPR156C_Post_translation_PSTA_sec_BIP_NEFS_complex, no gene assigned.
- 8 Ubiquitin_for_Transfer [cytoplasm] + YPR156C_misf_G5 [endoplasmic reticulum] → 8 Ubiquitin [cytoplasm] + YPR156C_misf_G6 [cytoplasm]. YPR156C_Survaliancecplx formation of misfoled protein_Yos9p_Hrd1p_Hrd3p, no gene assigned.
- YPR156C_COP_coated [endoplasmic reticulum] → YPR156C_COP_coated [cytoplasm]. YPR156C_COPII_common_ERGLA_Sec12p_Sar1p_Sec23p_Sec24p_Erv29p COPII formation, no gene assigned.
- H2O [cytoplasm] + GTP [cytoplasm] + YPR156C_COP_coated [cytoplasm] → H+ [cytoplasm] + phosphate [cytoplasm] + GDP [cytoplasm] + YPR156C [Golgi]. YPR156C_COPII_common_ERGLA_Ypt1p_Uso1p_bug1p_Bet3p_Bet5p_Trs20p_Trs23p_Trs31p_Trs33p COPII fusion, no gene assigned.
- H2O [cytoplasm] + GTP [cytoplasm] + YPR156C_mature [Golgi] → H+ [cytoplasm] + phosphate [cytoplasm] + GDP [cytoplasm] + YPR156C_folding [cell envelope]. YPR156C mature LDSV Arf1p Sec3p Sec5p Sec6p Sec8p Sec10p Sec15p Exo70p Exo84p Sec4p Chc1p Clc1p, no gene assigned.
- YPR156C_folding [cell envelope] → r_1262_4_fwd_complex [cytoplasm]. r_1262_4_fwd_complex_formation, no gene assigned.
- YPR156C_folding [cell envelope] → r_1262_4_rvs_complex [cytoplasm]. r_1262_4_rvs_complex_formation, no gene assigned.
- YPR156C_folding [cell envelope] → r_1263_4_fwd_complex [cytoplasm]. r_1263_4_fwd_complex_formation, no gene assigned.
- YPR156C_folding [cell envelope] → r_1263_4_rvs_complex [cytoplasm]. r_1263_4_rvs_complex_formation, no gene assigned.
- H2O [cytoplasm] + YPR159W_translocate_3 [cytoplasm] → YPR159W [endoplasmic reticulum] + YPR159W_sp [endoplasmic reticulum]. YPR159W Signal peptidase, no gene assigned.
- YPR159W_sp [endoplasmic reticulum] → YPR159W_sp [cytoplasm]. YPR159W_export sp to cytosol, no gene assigned.
- 8 Ubiquitin_for_Transfer [cytoplasm] + YPR159W_M9_misf_G5 [endoplasmic reticulum] → 8 Ubiquitin [cytoplasm] + YPR159W_M9_misf_G6 [cytoplasm]. YPR159W_M9_Survaliancecplx formation of misfoled protein_Yos9p_Hrd1p_Hrd3p, no gene assigned.
- YPR159W_M9_misf_G6 [cytoplasm] → 10 N-acetyl-alpha-D-glucosamine 1-phosphate [cytoplasm] + 35 D-mannose [endoplasmic reticulum] + YPR159W_misfolding [cytoplasm]. YPR159W M9 ERAD sec Dsk2p Rad23p Png1p Uba1p complex, no gene assigned.
- YPR159W_M8_COP_coated [endoplasmic reticulum] → YPR159W_M8_COP_coated [cytoplasm]. YPR159W_M8_COPII_common_ERGLA_Sec12p_Sar1p_Sec23p_Sec24p_Erv29p COPII formation, no gene assigned.
- H2O [cytoplasm] + GTP [cytoplasm] + YPR159W_M8_COP_coated [cytoplasm] → H+ [cytoplasm] + phosphate [cytoplasm] + GDP [cytoplasm] + YPR159W_M8 [Golgi]. YPR159W_M8_COPII_common_ERGLA_Ypt1p_Uso1p_bug1p_Bet3p_Bet5p_Trs20p_Trs23p_Trs31p_Trs33p COPII fusion, no gene assigned.
- H2O [cytoplasm] + GTP [cytoplasm] + YPR159W_M8_GNG_G4_mature [Golgi] → H+ [cytoplasm] + phosphate [cytoplasm] + GDP [cytoplasm] + YPR159W_folding [cell envelope]. YPR159W M8 GNG G4 mature LDSV Arf1p Sec3p Sec5p Sec6p Sec8p Sec10p Sec15p Exo70p Exo84p Sec4p Chc1p Clc1p, no gene assigned.
- YPR159W_folding [cell envelope] → r_0006_2_complex [cytoplasm]. r_0006_2_complex_formation, no gene assigned.
- 7 H2O [cytoplasm] + 7 ATP [cytoplasm] + YPR183W_translocate_3 [cytoplasm] → 7 H+ [cytoplasm] + 7 phosphate [cytoplasm] + 7 ADP [cytoplasm] + YPR183W [endoplasmic reticulum]. YPR183W_Post_translation_PSTA_sec_BIP_NEFS_complex, no gene assigned.
- 8 Ubiquitin_for_Transfer [cytoplasm] + YPR183W_misf_G5 [endoplasmic reticulum] → 8 Ubiquitin [cytoplasm] + YPR183W_misf_G6 [cytoplasm]. YPR183W_ERADM_sec_Sbh1p_Sss1p_Ssh1p_Cdc48p_Ubx2p_Ufd1p_Npl4p_complex, no gene assigned.
- YPR183W_COP_coated [endoplasmic reticulum] → YPR183W_COP_coated [cytoplasm]. YPR183W_COPII_common_ERGLA_Sec12p_Sar1p_Sec23p_Sec24p_Erv29p COPII formation, no gene assigned.
- H2O [cytoplasm] + GTP [cytoplasm] + YPR183W_COP_coated [cytoplasm] → H+ [cytoplasm] + phosphate [cytoplasm] + GDP [cytoplasm] + YPR183W [Golgi]. YPR183W_COPII_common_ERGLA_Ypt1p_Uso1p_bug1p_Bet3p_Bet5p_Trs20p_Trs23p_Trs31p_Trs33p COPII fusion, no gene assigned.
- 2 H2O [cytoplasm] + 2 GTP [cytoplasm] + YPR183W_mature [Golgi] → 2 H+ [cytoplasm] + 2 phosphate [cytoplasm] + 2 GDP [cytoplasm] + YPR183W_mature_COPI_G1 [cytoplasm]. YPR183W mature GLER COPI formation Arf1p Gea1p Gea2p Rer1p Erd2p Cop1p Sec26p Sec27p Sec21p Ret2p Sec28p Ret3p, no gene assigned.
- YPR183W_mature_COPI_G1 [cytoplasm] → YPR183W_mature [endoplasmic reticulum]. YPR183W mature GLER COPI uncoating and fission Rer1p Ret2p Cop1p Sec27p Sec21p Bet1p, no gene assigned.
- YPR183W_mature [endoplasmic reticulum] → YPR183W_folding [endoplasmic reticulum membrane]. YPR183W_mature_GLER3_final demand, no gene assigned.
- YPR183W_folding [endoplasmic reticulum membrane] → r_0361_complex [cytoplasm]. r_0361_complex_formation, no gene assigned.
- YPR191W_peptide [cytoplasm] → YPR191W_peptide [mitochondrion]. Importing YPR191W into m, no gene assigned.
- YPR191W_subunit [mitochondrion] → YPR191W_subunit [cytoplasm]. export YPR191W subunit from m, no gene assigned.
- 8 H2O [cytoplasm] + 8 ATP [cytoplasm] + YPR192W_translocate_3 [cytoplasm] → 8 H+ [cytoplasm] + 8 phosphate [cytoplasm] + 8 ADP [cytoplasm] + YPR192W [endoplasmic reticulum]. YPR192W_Post_translation_PSTA_sec_BIP_NEFS_complex, no gene assigned.
- 8 Ubiquitin_for_Transfer [cytoplasm] + YPR192W_misf_G5 [endoplasmic reticulum] → 8 Ubiquitin [cytoplasm] + YPR192W_misf_G6 [cytoplasm]. YPR192W_ERADM_sec_Sbh1p_Sss1p_Ssh1p_Cdc48p_Ubx2p_Ufd1p_Npl4p_complex, no gene assigned.
- YPR192W_COP_coated [endoplasmic reticulum] → YPR192W_COP_coated [cytoplasm]. YPR192W_COPII_common_ERGLA_Sec12p_Sar1p_Sec23p_Sec24p_Erv29p COPII formation, no gene assigned.
- H2O [cytoplasm] + GTP [cytoplasm] + YPR192W_COP_coated [cytoplasm] → H+ [cytoplasm] + phosphate [cytoplasm] + GDP [cytoplasm] + YPR192W [Golgi]. YPR192W_COPII_common_ERGLA_Ypt1p_Uso1p_bug1p_Bet3p_Bet5p_Trs20p_Trs23p_Trs31p_Trs33p COPII fusion, no gene assigned.
- 2 H2O [cytoplasm] + 2 GTP [cytoplasm] + YPR192W_mature [Golgi] → 2 H+ [cytoplasm] + 2 phosphate [cytoplasm] + 2 GDP [cytoplasm] + YPR192W_mature_COPI_G1 [cytoplasm]. YPR192W mature GLER COPI formation Arf1p Gea1p Gea2p Rer1p Erd2p Cop1p Sec26p Sec27p Sec21p Ret2p Sec28p Ret3p, no gene assigned.
- YPR192W_mature_COPI_G1 [cytoplasm] → YPR192W_mature [endoplasmic reticulum]. YPR192W mature GLER COPI uncoating and fission Rer1p Ret2p Cop1p Sec27p Sec21p Bet1p, no gene assigned.
- YPR192W_mature [endoplasmic reticulum] → YPR192W_folding [endoplasmic reticulum membrane]. YPR192W_mature_GLER3_final demand, no gene assigned.
- YPR192W_folding [endoplasmic reticulum membrane] → r_1277_2_fwd_complex [cytoplasm]. r_1277_2_fwd_complex_formation, no gene assigned.
- YPR192W_folding [endoplasmic reticulum membrane] → r_1277_2_rvs_complex [cytoplasm]. r_1277_2_rvs_complex_formation, no gene assigned.
- YPR192W_folding [endoplasmic reticulum membrane] → r_2094_2_fwd_complex [cytoplasm]. r_2094_2_fwd_complex_formation, no gene assigned.
- YPR192W_folding [endoplasmic reticulum membrane] → r_2094_2_rvs_complex [cytoplasm]. r_2094_2_rvs_complex_formation, no gene assigned.
- YPR192W_folding [endoplasmic reticulum membrane] → r_3526_2_fwd_complex [cytoplasm]. r_3526_2_fwd_complex_formation, no gene assigned.
- YPR192W_folding [endoplasmic reticulum membrane] → r_3526_2_rvs_complex [cytoplasm]. r_3526_2_rvs_complex_formation, no gene assigned.
- YPR192W_folding [endoplasmic reticulum membrane] → r_3604_3_fwd_complex [cytoplasm]. r_3604_3_fwd_complex_formation, no gene assigned.
- YPR192W_folding [endoplasmic reticulum membrane] → r_3604_3_rvs_complex [cytoplasm]. r_3604_3_rvs_complex_formation, no gene assigned.
- YDL092W_folding [nucleus] + YKL122C_folding [nucleus] + YPR088C_folding [cytoplasm] + YML105C_folding [cytoplasm] + YPL243W_folding [nucleus] + YPL210C_folding [endoplasmic reticulum] → sec_SRPC_complex [endoplasmic reticulum membrane]. sec_SRPC_complex_formation, no gene assigned.
- 4 YMR276W_folding [nucleus] + YEL037C_folding [cytoplasm] + YPL096W_folding [cytoplasm] + 2 YKL210W_folding [cytoplasm] → sec_Dsk2p_Rad23p_Png1p_Uba1p_complex [cytoplasm]. sec_Dsk2p_Rad23p_Png1p_Uba1p_complex_formation, no gene assigned.
- 4 YMR276W_folding [nucleus] + YEL037C_folding [cytoplasm] + 2 YKL210W_folding [cytoplasm] → sec_Dsk2p_Rad23p_Uba1p_complex [cytoplasm]. sec_Dsk2p_Rad23p_Uba1p_complex_formation, no gene assigned.
- H2O [cytoplasm] + YAL007C_translocate_3 [cytoplasm] → YAL007C [endoplasmic reticulum] + YAL007C_sp [endoplasmic reticulum]. YAL007C Signal peptidase, no gene assigned.
- YAL007C_sp [endoplasmic reticulum] → YAL007C_sp [cytoplasm]. YAL007C_export sp to cytosol, no gene assigned.
- 8 Ubiquitin_for_Transfer [cytoplasm] + YAL007C_misf_G5 [endoplasmic reticulum] → 8 Ubiquitin [cytoplasm] + YAL007C_misf_G6 [cytoplasm]. YAL007C_ERADM_sec_Sbh1p_Sss1p_Ssh1p_Cdc48p_Ubx2p_Ufd1p_Npl4p_complex, no gene assigned.
- YAL007C_COP_coated [endoplasmic reticulum] → YAL007C_COP_coated [cytoplasm]. YAL007C_COPII_common_ERGLA_Sec12p_Sar1p_Sec23p_Sec24p_Erv29p COPII formation, no gene assigned.
- H2O [cytoplasm] + GTP [cytoplasm] + YAL007C_COP_coated [cytoplasm] → H+ [cytoplasm] + phosphate [cytoplasm] + GDP [cytoplasm] + YAL007C [Golgi]. YAL007C_COPII_common_ERGLA_Ypt1p_Uso1p_bug1p_Bet3p_Bet5p_Trs20p_Trs23p_Trs31p_Trs33p COPII fusion, no gene assigned.
- 2 H2O [cytoplasm] + 2 GTP [cytoplasm] + YAL007C_mature [Golgi] → 2 H+ [cytoplasm] + 2 phosphate [cytoplasm] + 2 GDP [cytoplasm] + YAL007C_mature_COPI_G1 [cytoplasm]. YAL007C mature GLER COPI formation Arf1p Gea1p Gea2p Rer1p Erd2p Cop1p Sec26p Sec27p Sec21p Ret2p Sec28p Ret3p, no gene assigned.
- YAL007C_mature_COPI_G1 [cytoplasm] → YAL007C_mature [endoplasmic reticulum]. YAL007C mature GLER COPI uncoating and fission Rer1p Ret2p Cop1p Sec27p Sec21p Bet1p, no gene assigned.
- YAL007C_mature [endoplasmic reticulum] → YAL007C_folding [endoplasmic reticulum membrane]. YAL007C_mature_GLER3_final demand, no gene assigned.
- H2O [cytoplasm] + YAR002C_A_translocate_3 [cytoplasm] → YAR002C_A [endoplasmic reticulum] + YAR002C_A_sp [endoplasmic reticulum]. YAR002C_A Signal peptidase, no gene assigned.
- YAR002C_A_sp [endoplasmic reticulum] → YAR002C_A_sp [cytoplasm]. YAR002C_A_export sp to cytosol, no gene assigned.
- 8 Ubiquitin_for_Transfer [cytoplasm] + YAR002C_A_misf_G5 [endoplasmic reticulum] → 8 Ubiquitin [cytoplasm] + YAR002C_A_misf_G6 [cytoplasm]. YAR002C_A_ERADM_sec_Sbh1p_Sss1p_Ssh1p_Cdc48p_Ubx2p_Ufd1p_Npl4p_complex, no gene assigned.
- YAR002C_A_COP_coated [endoplasmic reticulum] → YAR002C_A_COP_coated [cytoplasm]. YAR002C_A_COPII_common_ERGLA_Sec12p_Sar1p_Sec23p_Sec24p_Erv29p COPII formation, no gene assigned.
- H2O [cytoplasm] + GTP [cytoplasm] + YAR002C_A_COP_coated [cytoplasm] → H+ [cytoplasm] + phosphate [cytoplasm] + GDP [cytoplasm] + YAR002C_A [Golgi]. YAR002C_A_COPII_common_ERGLA_Ypt1p_Uso1p_bug1p_Bet3p_Bet5p_Trs20p_Trs23p_Trs31p_Trs33p COPII fusion, no gene assigned.
- 2 H2O [cytoplasm] + 2 GTP [cytoplasm] + YAR002C_A_mature [Golgi] → 2 H+ [cytoplasm] + 2 phosphate [cytoplasm] + 2 GDP [cytoplasm] + YAR002C_A_mature_COPI_G1 [cytoplasm]. YAR002C A mature GLER COPI formation Arf1p Gea1p Gea2p Rer1p Erd2p Cop1p Sec26p Sec27p Sec21p Ret2p Sec28p Ret3p, no gene assigned.
- YAR002C_A_mature_COPI_G1 [cytoplasm] → YAR002C_A_mature [endoplasmic reticulum]. YAR002C A mature GLER COPI uncoating and fission Rer1p Ret2p Cop1p Sec27p Sec21p Bet1p, no gene assigned.
- YAR002C_A_mature [endoplasmic reticulum] → YAR002C_A_folding [endoplasmic reticulum membrane]. YAR002C_A_mature_GLER3_final demand, no gene assigned.
- 6 H2O [cytoplasm] + 6 ATP [cytoplasm] + YBL040C_translocate_3 [cytoplasm] → 6 H+ [cytoplasm] + 6 phosphate [cytoplasm] + 6 ADP [cytoplasm] + YBL040C [endoplasmic reticulum]. YBL040C_Post_translation_PSTA_sec_BIP_NEFS_complex, no gene assigned.
- 8 Ubiquitin_for_Transfer [cytoplasm] + YBL040C_misf_G5 [endoplasmic reticulum] → 8 Ubiquitin [cytoplasm] + YBL040C_misf_G6 [cytoplasm]. YBL040C_ERADM_sec_Sbh1p_Sss1p_Ssh1p_Cdc48p_Ubx2p_Ufd1p_Npl4p_complex, no gene assigned.
- YBL040C_COP_coated [endoplasmic reticulum] → YBL040C_COP_coated [cytoplasm]. YBL040C_COPII_common_ERGLA_Sec12p_Sar1p_Sec23p_Sec24p_Erv29p COPII formation, no gene assigned.
- H2O [cytoplasm] + GTP [cytoplasm] + YBL040C_COP_coated [cytoplasm] → H+ [cytoplasm] + phosphate [cytoplasm] + GDP [cytoplasm] + YBL040C [Golgi]. YBL040C_COPII_common_ERGLA_Ypt1p_Uso1p_bug1p_Bet3p_Bet5p_Trs20p_Trs23p_Trs31p_Trs33p COPII fusion, no gene assigned.
- 2 H2O [cytoplasm] + 2 GTP [cytoplasm] + YBL040C_mature [Golgi] → 2 H+ [cytoplasm] + 2 phosphate [cytoplasm] + 2 GDP [cytoplasm] + YBL040C_mature_COPI_G1 [cytoplasm]. YBL040C mature GLER COPI formation Arf1p Gea1p Gea2p Rer1p Erd2p Cop1p Sec26p Sec27p Sec21p Ret2p Sec28p Ret3p, no gene assigned.
- YBL040C_mature_COPI_G1 [cytoplasm] → YBL040C_mature [endoplasmic reticulum]. YBL040C mature GLER COPI uncoating and fission Rer1p Ret2p Cop1p Sec27p Sec21p Bet1p, no gene assigned.
- YBL040C_mature [endoplasmic reticulum] → YBL040C_folding [endoplasmic reticulum membrane]. YBL040C_mature_GLER3_final demand, no gene assigned.
- 7 H2O [cytoplasm] + 7 ATP [cytoplasm] + YBL050W_translocate_3 [cytoplasm] → 7 H+ [cytoplasm] + 7 phosphate [cytoplasm] + 7 ADP [cytoplasm] + YBL050W [endoplasmic reticulum]. YBL050W_Post_translation_PSTA_sec_BIP_NEFS_complex, no gene assigned.
- 8 Ubiquitin_for_Transfer [cytoplasm] + YBL050W_misf_G5 [endoplasmic reticulum] → 8 Ubiquitin [cytoplasm] + YBL050W_misf_G6 [cytoplasm]. YBL050W_Survaliancecplx formation of misfoled protein_Yos9p_Hrd1p_Hrd3p, no gene assigned.
- YBL050W_COP_coated [endoplasmic reticulum] → YBL050W_COP_coated [cytoplasm]. YBL050W_COPII_common_ERGLA_Sec12p_Sar1p_Sec23p_Sec24p_Erv29p COPII formation, no gene assigned.
- H2O [cytoplasm] + GTP [cytoplasm] + YBL050W_COP_coated [cytoplasm] → H+ [cytoplasm] + phosphate [cytoplasm] + GDP [cytoplasm] + YBL050W [Golgi]. YBL050W_COPII_common_ERGLA_Ypt1p_Uso1p_bug1p_Bet3p_Bet5p_Trs20p_Trs23p_Trs31p_Trs33p COPII fusion, no gene assigned.
- 4 H2O [cytoplasm] + 4 GTP [cytoplasm] + YBL050W_mature [Golgi] → 4 H+ [cytoplasm] + 4 phosphate [cytoplasm] + 4 GDP [cytoplasm] + YBL050W_mature_CPY_G1 [vacuole]. YBL050W mature CPYI Gga1p Gga2p Arf1p Apl4p Apl2p Apm1p Aps1p Chc1p Clc1p Pep12p Vps45p Vps5p Swa2p, no gene assigned.
- H2O [cytoplasm] + ATP [cytoplasm] + YBL050W_mature_CPY_G1 [vacuole] → H+ [cytoplasm] + phosphate [cytoplasm] + ADP [cytoplasm] + YBL050W_folding [vacuole]. YBL050W mature CPYII Vps4p Vps27p Apl6p Aps3p Apm3p Apl5p Vam3p, no gene assigned.
- 2 YLR208W_folding [cytoplasm] + 2 YDL195W_folding [cytoplasm] + 2 YPL085W_folding [endoplasmic reticulum membrane] + YCR067C_folding [endoplasmic reticulum membrane] + YDR166C_folding [cytoplasm] + YBL050W_folding [vacuole] → sec_Sec13p_Sec31p_Sec16p_Sed4p_Sec5p_Sec17p_complex [endoplasmic reticulum membrane]. sec_Sec13p_Sec31p_Sec16p_Sed4p_Sec5p_Sec17p_complex_formation, no gene assigned.
- H2O [cytoplasm] + YBR015C_translocate_3 [cytoplasm] → YBR015C [endoplasmic reticulum] + YBR015C_sp [endoplasmic reticulum]. YBR015C Signal peptidase, no gene assigned.
- YBR015C_sp [endoplasmic reticulum] → YBR015C_sp [cytoplasm]. YBR015C_export sp to cytosol, no gene assigned.
- 8 Ubiquitin_for_Transfer [cytoplasm] + YBR015C_M9_misf_G5 [endoplasmic reticulum] → 8 Ubiquitin [cytoplasm] + YBR015C_M9_misf_G6 [cytoplasm]. YBR015C_M9_Survaliancecplx formation of misfoled protein_Yos9p_Hrd1p_Hrd3p, no gene assigned.
- YBR015C_M9_misf_G6 [cytoplasm] → 6 N-acetyl-alpha-D-glucosamine 1-phosphate [cytoplasm] + 21 D-mannose [endoplasmic reticulum] + YBR015C_misfolding [cytoplasm]. YBR015C M9 ERAD sec Dsk2p Rad23p Png1p Uba1p complex, no gene assigned.
- YBR015C_M8_COP_coated [endoplasmic reticulum] → YBR015C_M8_COP_coated [cytoplasm]. YBR015C_M8_COPII_common_ERGLA_Sec12p_Sar1p_Sec23p_Sec24p_Erv29p COPII formation, no gene assigned.
- H2O [cytoplasm] + GTP [cytoplasm] + YBR015C_M8_COP_coated [cytoplasm] → H+ [cytoplasm] + phosphate [cytoplasm] + GDP [cytoplasm] + YBR015C_M8 [Golgi]. YBR015C_M8_COPII_common_ERGLA_Ypt1p_Uso1p_bug1p_Bet3p_Bet5p_Trs20p_Trs23p_Trs31p_Trs33p COPII fusion, no gene assigned.
- YBR015C_M8_GNG_G4_mature [Golgi] → YBR015C_folding [Golgi membrane]. YBR015C M8 GNG G4 mature transportFromGolgiToOthercompartment, no gene assigned.
- YER001W_folding [Golgi membrane] + YBR015C_folding [Golgi membrane] + YJL186W_folding [Golgi] → sec_Mnn1p_Mnn2p_Mnn5p_complex [Golgi membrane]. sec_Mnn1p_Mnn2p_Mnn5p_complex_formation, no gene assigned.
- 15 H2O [cytoplasm] + 15 ATP [cytoplasm] + YBR170C_translocate_3 [cytoplasm] → 15 H+ [cytoplasm] + 15 phosphate [cytoplasm] + 15 ADP [cytoplasm] + YBR170C [endoplasmic reticulum]. YBR170C_Post_translation_PSTA_sec_BIP_NEFS_complex, no gene assigned.
- 8 Ubiquitin_for_Transfer [cytoplasm] + YBR170C_misf_G5 [endoplasmic reticulum] → 8 Ubiquitin [cytoplasm] + YBR170C_misf_G6 [cytoplasm]. YBR170C_Survaliancecplx formation of misfoled protein_Yos9p_Hrd1p_Hrd3p, no gene assigned.
- YBR170C_COP_coated [endoplasmic reticulum] → YBR170C_COP_coated [cytoplasm]. YBR170C_COPII_common_ERGLA_Sec12p_Sar1p_Sec23p_Sec24p_Erv29p COPII formation, no gene assigned.
- H2O [cytoplasm] + GTP [cytoplasm] + YBR170C_COP_coated [cytoplasm] → H+ [cytoplasm] + phosphate [cytoplasm] + GDP [cytoplasm] + YBR170C [Golgi]. YBR170C_COPII_common_ERGLA_Ypt1p_Uso1p_bug1p_Bet3p_Bet5p_Trs20p_Trs23p_Trs31p_Trs33p COPII fusion, no gene assigned.
- 2 H2O [cytoplasm] + 2 GTP [cytoplasm] + YBR170C_mature [Golgi] → 2 H+ [cytoplasm] + 2 phosphate [cytoplasm] + 2 GDP [cytoplasm] + YBR170C_mature_COPI_G1 [cytoplasm]. YBR170C mature GLER COPI formation Arf1p Gea1p Gea2p Rer1p Erd2p Cop1p Sec26p Sec27p Sec21p Ret2p Sec28p Ret3p, no gene assigned.
- YBR170C_mature_COPI_G1 [cytoplasm] → YBR170C_mature [endoplasmic reticulum]. YBR170C mature GLER COPI uncoating and fission Rer1p Ret2p Cop1p Sec27p Sec21p Bet1p, no gene assigned.
- H2O [cytoplasm] + YBR171W_translocate_3 [cytoplasm] → YBR171W [endoplasmic reticulum] + YBR171W_sp [endoplasmic reticulum]. YBR171W Signal peptidase, no gene assigned.
- YBR171W_sp [endoplasmic reticulum] → YBR171W_sp [cytoplasm]. YBR171W_export sp to cytosol, no gene assigned.
- 8 Ubiquitin_for_Transfer [cytoplasm] + YBR171W_M9_misf_G5 [endoplasmic reticulum] → 8 Ubiquitin [cytoplasm] + YBR171W_M9_misf_G6 [cytoplasm]. YBR171W M9 ERADM sec Sbh1p Sss1p Ssh1p Cdc48p Ubx2p Ufd1p Npl4p complex, no gene assigned.
- YBR171W_M9_misf_G6 [cytoplasm] → 4 N-acetyl-alpha-D-glucosamine 1-phosphate [cytoplasm] + 14 D-mannose [endoplasmic reticulum] + YBR171W_misfolding [cytoplasm]. YBR171W M9 ERAD sec Dsk2p Rad23p Png1p Uba1p complex, no gene assigned.
- YBR171W_M8_COP_coated [endoplasmic reticulum] → YBR171W_M8_COP_coated [cytoplasm]. YBR171W_M8_COPII_common_ERGLA_Sec12p_Sar1p_Sec23p_Sec24p_Erv29p COPII formation, no gene assigned.
- H2O [cytoplasm] + GTP [cytoplasm] + YBR171W_M8_COP_coated [cytoplasm] → H+ [cytoplasm] + phosphate [cytoplasm] + GDP [cytoplasm] + YBR171W_M8 [Golgi]. YBR171W_M8_COPII_common_ERGLA_Ypt1p_Uso1p_bug1p_Bet3p_Bet5p_Trs20p_Trs23p_Trs31p_Trs33p COPII fusion, no gene assigned.
- 2 H2O [cytoplasm] + 2 GTP [cytoplasm] + YBR171W_M8_GNG_G4_mature [Golgi] → 2 H+ [cytoplasm] + 2 phosphate [cytoplasm] + 2 GDP [cytoplasm] + YBR171W_M8_GNG_G4_mature_COPI_G1 [cytoplasm]. YBR171W M8 GNG G4 mature GLER COPI formation Arf1p Gea1p Gea2p Rer1p Erd2p Cop1p Sec26p Sec27p Sec21p Ret2p Sec28p Ret3p, no gene assigned.
- YBR171W_M8_GNG_G4_mature_COPI_G1 [cytoplasm] → YBR171W_mature [endoplasmic reticulum]. YBR171W M8 GNG G4 mature GLER COPI uncoating and fission Rer1p Ret2p Cop1p Sec27p Sec21p Bet1p, no gene assigned.
- YBR171W_mature [endoplasmic reticulum] → YBR171W_folding [endoplasmic reticulum membrane]. YBR171W_M8_GNG_G4_mature_GLER3_final demand, no gene assigned.
- YER087C_B_folding [endoplasmic reticulum membrane] + YLR378C_folding [endoplasmic reticulum membrane] + YDR086C_folding [endoplasmic reticulum membrane] + YBR171W_folding [endoplasmic reticulum membrane] + YOR254C_folding [endoplasmic reticulum membrane] + YLR292C_folding [cytoplasm] + YPL094C_folding [endoplasmic reticulum membrane] → sec_SEC61SEC63C_complex [endoplasmic reticulum membrane]. sec_SEC61SEC63C_complex_formation, no gene assigned.
- H2O [cytoplasm] + YBR201W_translocate_3 [cytoplasm] → YBR201W [endoplasmic reticulum] + YBR201W_sp [endoplasmic reticulum]. YBR201W Signal peptidase, no gene assigned.
- YBR201W_sp [endoplasmic reticulum] → YBR201W_sp [cytoplasm]. YBR201W_export sp to cytosol, no gene assigned.
- 8 Ubiquitin_for_Transfer [cytoplasm] + YBR201W_misf_G5 [endoplasmic reticulum] → 8 Ubiquitin [cytoplasm] + YBR201W_misf_G6 [cytoplasm]. YBR201W_ERADM_sec_Sbh1p_Sss1p_Ssh1p_Cdc48p_Ubx2p_Ufd1p_Npl4p_complex, no gene assigned.
- YBR201W_COP_coated [endoplasmic reticulum] → YBR201W_COP_coated [cytoplasm]. YBR201W_COPII_common_ERGLA_Sec12p_Sar1p_Sec23p_Sec24p_Erv29p COPII formation, no gene assigned.
- H2O [cytoplasm] + GTP [cytoplasm] + YBR201W_COP_coated [cytoplasm] → H+ [cytoplasm] + phosphate [cytoplasm] + GDP [cytoplasm] + YBR201W [Golgi]. YBR201W_COPII_common_ERGLA_Ypt1p_Uso1p_bug1p_Bet3p_Bet5p_Trs20p_Trs23p_Trs31p_Trs33p COPII fusion, no gene assigned.
- 2 H2O [cytoplasm] + 2 GTP [cytoplasm] + YBR201W_mature [Golgi] → 2 H+ [cytoplasm] + 2 phosphate [cytoplasm] + 2 GDP [cytoplasm] + YBR201W_mature_COPI_G1 [cytoplasm]. YBR201W mature GLER COPI formation Arf1p Gea1p Gea2p Rer1p Erd2p Cop1p Sec26p Sec27p Sec21p Ret2p Sec28p Ret3p, no gene assigned.
- YBR201W_mature_COPI_G1 [cytoplasm] → YBR201W_mature [endoplasmic reticulum]. YBR201W mature GLER COPI uncoating and fission Rer1p Ret2p Cop1p Sec27p Sec21p Bet1p, no gene assigned.
- YBR201W_mature [endoplasmic reticulum] → YBR201W_folding [endoplasmic reticulum membrane]. YBR201W_mature_GLER3_final demand, no gene assigned.
- 4 H2O [cytoplasm] + 4 ATP [cytoplasm] + YBR254C_translocate_3 [cytoplasm] → 4 H+ [cytoplasm] + 4 phosphate [cytoplasm] + 4 ADP [cytoplasm] + YBR254C [endoplasmic reticulum]. YBR254C_Post_translation_PSTA_sec_BIP_NEFS_complex, no gene assigned.
- 8 Ubiquitin_for_Transfer [cytoplasm] + YBR254C_misf_G5 [endoplasmic reticulum] → 8 Ubiquitin [cytoplasm] + YBR254C_misf_G6 [cytoplasm]. YBR254C_Survaliancecplx formation of misfoled protein_Yos9p_Hrd1p_Hrd3p, no gene assigned.
- YBR254C_COP_coated [endoplasmic reticulum] → YBR254C_COP_coated [cytoplasm]. YBR254C_COPII_common_ERGLA_Sec12p_Sar1p_Sec23p_Sec24p_Erv29p COPII formation, no gene assigned.
- H2O [cytoplasm] + GTP [cytoplasm] + YBR254C_COP_coated [cytoplasm] → H+ [cytoplasm] + phosphate [cytoplasm] + GDP [cytoplasm] + YBR254C [Golgi]. YBR254C_COPII_common_ERGLA_Ypt1p_Uso1p_bug1p_Bet3p_Bet5p_Trs20p_Trs23p_Trs31p_Trs33p COPII fusion, no gene assigned.
- 12 H2O [cytoplasm] + 12 ATP [cytoplasm] + YBR283C_translocate_3 [cytoplasm] → 12 H+ [cytoplasm] + 12 phosphate [cytoplasm] + 12 ADP [cytoplasm] + YBR283C [endoplasmic reticulum]. YBR283C_Post_translation_PSTA_sec_BIP_NEFS_complex, no gene assigned.
- 8 Ubiquitin_for_Transfer [cytoplasm] + YBR283C_misf_G5 [endoplasmic reticulum] → 8 Ubiquitin [cytoplasm] + YBR283C_misf_G6 [cytoplasm]. YBR283C_ERADM_sec_Sbh1p_Sss1p_Ssh1p_Cdc48p_Ubx2p_Ufd1p_Npl4p_complex, no gene assigned.
- YBR283C_COP_coated [endoplasmic reticulum] → YBR283C_COP_coated [cytoplasm]. YBR283C_COPII_common_ERGLA_Sec12p_Sar1p_Sec23p_Sec24p_Erv29p COPII formation, no gene assigned.
- H2O [cytoplasm] + GTP [cytoplasm] + YBR283C_COP_coated [cytoplasm] → H+ [cytoplasm] + phosphate [cytoplasm] + GDP [cytoplasm] + YBR283C [Golgi]. YBR283C_COPII_common_ERGLA_Ypt1p_Uso1p_bug1p_Bet3p_Bet5p_Trs20p_Trs23p_Trs31p_Trs33p COPII fusion, no gene assigned.
- 2 H2O [cytoplasm] + 2 GTP [cytoplasm] + YBR283C_mature [Golgi] → 2 H+ [cytoplasm] + 2 phosphate [cytoplasm] + 2 GDP [cytoplasm] + YBR283C_mature_COPI_G1 [cytoplasm]. YBR283C mature GLER COPI formation Arf1p Gea1p Gea2p Rer1p Erd2p Cop1p Sec26p Sec27p Sec21p Ret2p Sec28p Ret3p, no gene assigned.
- YBR283C_mature_COPI_G1 [cytoplasm] → YBR283C_mature [endoplasmic reticulum]. YBR283C mature GLER COPI uncoating and fission Rer1p Ret2p Cop1p Sec27p Sec21p Bet1p, no gene assigned.
- YBR283C_mature [endoplasmic reticulum] → YBR283C_folding [endoplasmic reticulum membrane]. YBR283C_mature_GLER3_final demand, no gene assigned.
- YER087C_B_folding [endoplasmic reticulum membrane] + YDR086C_folding [endoplasmic reticulum membrane] + YBR283C_folding [endoplasmic reticulum membrane] + 6 YDL126C_folding [endoplasmic reticulum] + YGR048W_folding [endoplasmic reticulum membrane] + YBR170C_folding [endoplasmic reticulum] + YML013W_folding [endoplasmic reticulum membrane] → sec_Sbh1p_Sss1p_Ssh1p_Cdc48p_Ubx2p_Ufd1p_Npl4p_complex [endoplasmic reticulum membrane]. sec_Sbh1p_Sss1p_Ssh1p_Cdc48p_Ubx2p_Ufd1p_Npl4p_complex_formation, no gene assigned.
- 5 H2O [cytoplasm] + 5 ATP [cytoplasm] + YCL001W_translocate_3 [cytoplasm] → 5 H+ [cytoplasm] + 5 phosphate [cytoplasm] + 5 ADP [cytoplasm] + YCL001W [endoplasmic reticulum]. YCL001W_Post_translation_PSTA_sec_BIP_NEFS_complex, no gene assigned.
- 8 Ubiquitin_for_Transfer [cytoplasm] + YCL001W_misf_G5 [endoplasmic reticulum] → 8 Ubiquitin [cytoplasm] + YCL001W_misf_G6 [cytoplasm]. YCL001W_Survaliancecplx formation of misfoled protein_Yos9p_Hrd1p_Hrd3p, no gene assigned.
- YCL001W_COP_coated [endoplasmic reticulum] → YCL001W_COP_coated [cytoplasm]. YCL001W_COPII_common_ERGLA_Sec12p_Sar1p_Sec23p_Sec24p_Erv29p COPII formation, no gene assigned.
- H2O [cytoplasm] + GTP [cytoplasm] + YCL001W_COP_coated [cytoplasm] → H+ [cytoplasm] + phosphate [cytoplasm] + GDP [cytoplasm] + YCL001W [Golgi]. YCL001W_COPII_common_ERGLA_Ypt1p_Uso1p_bug1p_Bet3p_Bet5p_Trs20p_Trs23p_Trs31p_Trs33p COPII fusion, no gene assigned.
- YCL001W_mature [Golgi] → YCL001W_folding [Golgi membrane]. YCL001W mature transportFromGolgiToOthercompartment, no gene assigned.